Fatty acid oxidation in Enterococcus faecalis 19116
Subsystem of AGORA2 Enterococcus faecalis 19116, a genome-scale metabolic model of Enterococcus faecalis 19116, version 2.01. It holds 3 reactions and 5 genes.

1. Acetyl Coenzyme A Carboxylase, EC 6.4.1.2
   Acetyl-CoA + ATP + Bicarbonate => ADP + H+ + Malonyl-CoA + phosphate  (cytosol)
   Genes: Q9K_RS14985
   Rhea 11311; KEGG R00742; MetaNetX MNXR95219

2. Malonyl Coenzyme A-Acp Transacylase, EC 2.3.1.85
   acyl carrier protein + Malonyl-CoA <=> CoA + Malonyl-[acyl-carrier protein]  (cytosol)
   Genes: Q9K_RS08170
   MetaNetX MNXR35619

3. Acetyl Coenzyme A Acp Transacylase, EC 2.3.1.38
   acyl carrier protein + Acetyl-CoA <=> Acetyl-ACP + CoA  (cytosol)
   Genes: (Q9K_RS08160 or Q9K_RS08340) and Q9K_RS08185
   MetaNetX MNXR35617

Genes: Q9K_RS14985, Q9K_RS08160, Q9K_RS08340, Q9K_RS08185, Q9K_RS08170